529507.6 (emmamglass/ProbioticsAndWomensHealth): Lipopolysaccharide biosynthesis
Organism: Proteus mirabilis HI4320
20 reactions and 24 genes.
The model file names no subsystems; reactions are grouped by the subsystem or pathway that their identifiers have in BiGG, VMH, KEGG or MetaCyc, so a group may be only a fragment of its pathway.
Identifiers like pmr:PMI1090 are KEGG genes, often of other species, which seem to stand in for this genome's matching genes.

1. 2-Dehydro-3-deoxy-D-octonate-8-phosphate, EC 2.5.1.55, 4.1.2.16
   D-Arabinose5-phosphate + H2O + Phosphoenolpyruvate → 3-Deoxy-D-manno-octulosonate8-phosphate + Phosphate  (cytosol)
   Genes: pmr:PMI1090

2. 3-Deoxy-Manno-Octulosonate-8-Phosphatase, EC 3.1.3.45
   H2O + 3-Deoxy-D-manno-octulosonate8-phosphate → KDO + Phosphate  (cytosol)
   Genes: pmr:PMI3652

3. CTP:3-deoxy-D-manno-octulosonate cytidylyltransferase, EC 2.7.7.38
   CTP + KDO → CMP-KDO + PPi + H+  (cytosol)
   Genes: pmr:PMI0722

4. Cmp-3-Deoxy-D-Manno-Oct-2-Ulosonate:(Kdo)-Lipid Iva 3-Deoxy-D-Manno-Oct-2-Ulosonate Transferase, EC 2.4.99.13
   CMP-KDO + KDO-lipid IV(A) ⇌ kdo2-lipid iva + CMP + H+  (cytosol)
   Genes: hhl:Halha_2401 or pmr:PMI3167 or hor:Hore_18890

5. LAUROYLACYLTRAN-RXN, EC 2.3.1.-, 2.3.1.241
   kdo2-lipid iva + Dodecanoyl-ACP ⇌ Lauroyl-KDO2-lipid IV(A) + ACP  (cytosol)
   Genes: gqu:AWC35_01185 or pmr:PMI1686

6. Endotoxin Synthesis (myristoyl transferase), EC 2.3.1.-
   kdo2-lipid a + ACP ⇌ Lauroyl-KDO2-lipid IV(A) + Myristoyl-ACP  (cytosol)
   Genes: btrh:F543_17070 or pmr:PMI1154

7. (3R)-3-Hydroxymyristoyl-[Acyl-Carrier Protein]:Udp-3-O-[(3R)-3-Hydroxymyristoyl]-Alpha-D-Glucosamine N-Acetyltransferase, EC 2.3.1.191
   UDP-2,3-bis(3-hydroxytetradecanoyl)glucosamine + ACP ⇌ UDP-3-O-(beta-hydroxymyristoyl)-D-glucosamine + HMA  (cytosol)
   Genes: pmr:PMI2275

8. LpxC deacetylase, EC 3.5.1.108
   UDP-3-O-(beta-hydroxymyristoyl)-N-acetylglucosamine + H2O ⇌ UDP-3-O-(beta-hydroxymyristoyl)-D-glucosamine + Acetate  (cytosol)
   Genes: bhd:BHYOB78_09730 or pmib:BB2000_2139

9. (R)-3-Hydroxytetradecanoly-[Acyl-Carrier-Protein]:Udp-N-Acetyl-Glucosamine 3-O-(3-Hydroxytetradecanoyl)Transferase, EC 2.3.1.129
   UDP-N-acetylglucosamine + H+ + HMA ⇌ UDP-3-O-(beta-hydroxymyristoyl)-N-acetylglucosamine + ACP  (cytosol)
   Genes: pmr:PMI2273

10. Cmp-3-Deoxy-D-Manno-Oct-2-Ulosonate:Lipid Iva 3-Deoxy-D-Manno-Oct-2-Ulosonate Transferase, EC 2.4.99.12
   CMP-KDO + Lipid IV(A) ⇌ KDO-lipid IV(A) + CMP + H+  (cytosol)
   Genes: hhl:Halha_2401 or pmr:PMI3167 or hor:Hore_18890

11. D-Glycero-Alpha-D-Manno-Heptose 1,7-Bisphosphate 7-Phosphohydrolase, EC 3.1.3.83
   (5R)-5-[(1R)-1-hydroxy-2-(phosphonatooxy)ethyl]-1-O-phosphonato-alpha-D-lyxopyranose + H2O ⇌ 1-O-phosphonato-D-glycero-alpha-D-manno-heptopyranose + Phosphate  (cytosol)
   Genes: pmr:PMI2258

12. Udp-2,3-Diacylglucosamine Pyrophosphatase, EC 3.6.1.54
   H2O + UDP-2,3-bis(3-hydroxytetradecanoyl)glucosamine → 2 H+ + UMP + Lipid X  (cytosol)
   Genes: pmr:PMI2160

13. Udp-2,3-Bis(3-Hydroxytetradecanoyl)Glucosamine:2,3-Bis-(3-Hydroxytetradecanoyl)-Alpha-D-Glucosaminyl-1-Phosphate 2,3-Bis(3-Hydroxytetradecanoyl)-Glucosaminyltransferase, EC 2.4.1.182
   UDP-2,3-bis(3-hydroxytetradecanoyl)glucosamine + Lipid X ⇌ Lipid A disaccharide + UDP  (cytosol)
   Genes: bacc:BRDCF_p905 or pmr:PMI2272

14. Lipid-A 4'-Kinase, EC 2.7.1.130
   ATP + Lipid A disaccharide ⇌ ADP + H+ + Lipid IV(A)  (cytosol)
   Genes: pmr:PMI0719 or net:Neut_2110

15. sedoheptulose 7-phosphate isomerase, EC 5.3.1.28
   Sedoheptulose7-phosphate ⇌ D-Glycero-D-manno-heptose7-phosphate  (cytosol)
   Genes: adi:B5T_03502 or pmr:PMI0349

16. D-glycero-D-manno-heptose 7-phosphate kinase, EC 2.7.1.167
   D-Glycero-D-manno-heptose7-phosphate + ATP ⇌ ADP + H+ + D-Glycero-D-manno-heptose1-7-bisphosphate  (cytosol)
   Genes: pmr:PMI2358

17. D-Glycero-Beta-D-Manno-Heptose 1,7-Bisphosphate 7-Phosphohydrolase, EC 3.1.3.82
   D-Glycero-D-manno-heptose1-7-bisphosphate + H2O ⇌ D-Glycero-D-manno-heptose1-phosphate + Phosphate  (cytosol)
   Genes: pmr:PMI2258

18. D-glycero-D-manno-hepose 1-phosphate adenyltransferase, EC 2.7.7.70
   ATP + D-Glycero-D-manno-heptose1-phosphate → PPi + ADP-D-glycero-D-manno-heptose  (cytosol)
   Genes: pmr:PMI2358

19. ADP-D-glycero-D-manno-heptose 6-epimerase, EC 5.1.3.20
   ADP-D-glycero-D-manno-heptose ⇌ ADP-L-glycero-D-manno-heptose  (cytosol)
   Genes: pmr:PMI3176

20. D-glycero-alpha-D-manno-heptose 7-phosphate aldose-ketose-isomerase, EC 5.3.1.28
   Sedoheptulose7-phosphate ⇌ (5R)-5-[(1R)-1-hydroxy-2-(phosphonatooxy)ethyl]-alpha-D-lyxopyranose  (cytosol)
   Genes: adi:B5T_03502 or pmr:PMI0349